One subsystem of EMBL GEMs Syntrophus gentianae DSM 8423, a genome-scale metabolic model of Syntrophus gentianae DSM 8423: 7 reactions and 11 genes.
The model file names no subsystems; reactions are grouped by the subsystem or pathway that their identifiers have in BiGG, VMH, KEGG or MetaCyc, so a group may be only a fragment of its pathway.

1. Quinon:iron(III) oxidoreductase
   2 Fe3+ [extracellular space] + Ubiquinol [cytosol] => 2 Fe2+ [extracellular space] + 2 H+ [extracellular space] + Ubiquinone [cytosol]

2. NADH dehydrogenase
   3 H+ [cytosol] + NADH [cytosol] + Ubiquinone [cytosol] => NAD+ [cytosol] + 2 H+ [extracellular space] + Ubiquinol [cytosol]
   Genes: WP_093882752.1 or WP_093882865.1 or WP_093883632.1

3. Outer Membrane Cytochrome Periplasmic Cytochrome redox (electrons in)
   Outer Membrane Cytochrome c type reduced 1(low potential) [extracellular space] + Periplasmic cytochromes c type oxidized [periplasm] => Outer Membrane Cytochrome c type oxidized (low potential) [extracellular space] + Periplasmic cytochromes c type - reduced [periplasm]

4. Ferredoxin NADH linked hydrogenase
   3 H+ + NADH + Ferredoxin (reduced form 4:2) => 2 H2 + NAD+ + Ferredoxin (oxidized form 4:2)  (cytosol)
   Genes: (WP_093882752.1 and WP_093882754.1 and WP_093882865.1) or (WP_093882580.1 and WP_093883632.1 and WP_093883633.1 and WP_093883634.1 and WP_093884913.1)

5. Ferredoxin NADPH linked hydrogenase
   2 H2 + NADP+ + Ferredoxin (oxidized form 4:2) <=> 3 H+ + NADPH + Ferredoxin (reduced form 4:2)  (cytosol)
   Genes: (WP_093882752.1 and WP_093882754.1 and WP_093882865.1) or (WP_093882580.1 and WP_093883632.1 and WP_093883633.1 and WP_093883634.1 and WP_093884913.1)

6. Rubredoxin oxidoreductase
   NADH + 2 Rubredoxin oxidized => H+ + NAD+ + 2 Rubredoxin reduced  (cytosol)
   Genes: WP_093883120.1 and WP_093884959.1

7. Rubredoxin oxygen reductase
   4 H+ + O2 + 4 Rubredoxin reduced => 2 H2O + 4 Rubredoxin oxidized  (cytosol)
   Genes: WP_093883060.1 and WP_093883120.1

Subsystem: Energy Metabolism